AGORA2 Salmonella enterica subsp enterica serovar Enteritidis str 648903 1 6: Phenylpropanoid biosynthesis
Organism: Salmonella enterica subsp enterica serovar Enteritidis str 648903 1 6
4 reactions and 2 genes.

- Coniferaldehyde + H2O + NADP+ <=> Ferulate + 2 H+ + NADPH in the cytosol. Coniferyl aldehyde:NADP oxidoreductase, encoded by SEEE0316_RS27345 or WP_000173208.1.
- Coniferaldehyde + H2O + NAD+ <=> Ferulate + 2 H+ + NADH in the cytosol. Coniferyl aldehyde:NAD oxidoreductase, encoded by WP_000173208.1 or SEEE0316_RS27345.
- H2O + NADP+ + Sinapaldehyde <=> 2 H+ + NADPH + Sinapate in the cytosol. sinapoyl aldehyde:NADP oxidoreductase, encoded by SEEE0316_RS27345 or WP_000173208.1.
- H2O + NAD+ + Sinapaldehyde <=> 2 H+ + NADH + Sinapate in the cytosol. sinapoyl aldehyde:NAD oxidoreductase, encoded by SEEE0316_RS27345 or WP_000173208.1.